Riboflavin metabolism in [Clostridium] sp. 28 12 & CAG:356 (metagenomic species pangenome msp_0757)
Subsystem of Gut microbiome atlas model msp_0757, a genome-scale metabolic model of [Clostridium] sp. 28 12 & CAG:356 (metagenomic species pangenome msp_0757). It holds 3 reactions.
The model file names no subsystems; reactions are grouped by the subsystem or pathway that their identifiers have in BiGG, VMH, KEGG or MetaCyc, so a group may be only a fragment of its pathway.

1. ATP:riboflavin 5'-phosphotransferase (rxn00392), EC 2.7.1.26
   ATP + Riboflavin → ADP + FMN  (cytosol)

2. ATP:FMN adenylyltransferase (rxn00122), EC 2.7.7.2
   ATP + FMN → PPi + FAD  (cytosol)

3. pyrimidine phosphatase (rxn05039), EC 3.1.3.-
   H2O + 5-Amino-6--5-phosphoribitylaminouracil → Phosphate + H+ + 4--1-D-Ribitylamino-5-aminouracil  (cytosol)